# Cationic antimicrobial peptide (CAMP) resistance - Mycobacterium sp. MOTT36Y
KEGG pathway mmm01503
Organism: Mycobacterium sp. MOTT36Y (Prokaryotes > Bacteria > Actinomycetota > Mycobacterium)
Genes are placed on KEGG's reference pathway by orthology. The organism may not use every step.
Class: Human Diseases > Drug resistance: antimicrobial

Genes:
  W7S_01660: N-acetylmuramoyl-L-alanine amidase [K01448; EC 3.5.1.28]
  W7S_10115: N-acetylmuramoyl-L-alanine amidase [K01448; EC 3.5.1.28]
  W7S_25785: putative N-acetylmuramoyl-L-alanine amidase [K01448; EC 3.5.1.28]
  W7S_00055: ppiA [K03767; EC 5.2.1.8]
  W7S_06210: hypothetical protein [K04771; EC 3.4.21.107]
